purine deoxyribonucleosides degradation I in an organism or community that the file does not name
Subsystem of output_orthofinder_from_LF82 (PaulineGHG/aucomana), a genome-scale metabolic model of an organism or community that the file does not name. It holds 4 reactions and 2 genes.

1. adenosine deaminase (ADDALT-RXN)
   H+ + H2O + 2'-deoxyadenosine -> ammonium + 2'-deoxyinosine  (cytosol)
   Genes: ECIAI1_1674

2. Purine nucleoside phosphorylase deoD-type (DEOXYINOPHOSPHOR-RXN)
   2'-deoxyinosine + phosphate <-> hypoxanthine + 2-deoxy-α-D-ribose 1-phosphate  (cytosol)
   Genes: ECIAI1_4607

3. Purine nucleoside phosphorylase deoD-type (DEOXYADENPHOSPHOR-RXN)
   2'-deoxyadenosine + phosphate <-> adenine + 2-deoxy-α-D-ribose 1-phosphate  (cytosol)
   Genes: ECIAI1_4607

4. Purine nucleoside phosphorylase deoD-type (DEOXYGUANPHOSPHOR-RXN)
   2'-deoxyguanosine + phosphate <-> guanine + 2-deoxy-α-D-ribose 1-phosphate  (cytosol)
   Genes: ECIAI1_4607

Genes: ECIAI1_1674, ECIAI1_4607